S1SBMLmodel (Benjamin-Reyes-S/MitoCore-curation-workflow): Boundary Conditions - Biomarkers
Organism: Homo sapiens
17 reactions.

1. FUMt MitoCore Fumarate transport (FUMt_MitoCore)
   Fumarate [external] => Fumarate [cytosol] Closed in the default model.

2. SUMt MitoCore Succinate transport (SUMt_MitoCore)
   Succinate [cytosol] => Succinate [external]

3. r0817 Citrulline transport (r0817)
   L-Citrulline [cytosol] => L-Citrulline [external] Closed in the default model.

4. NH4t3r ammonia transport via proton antiport (NH4t3r)
   Ammonia [cytosol] + H [external] <=> Ammonia [external] + H [cytosol]

5. ACt2r acetate reversible transport via proton symport (ACt2r)
   H [external] + Acetate [external] <=> H [cytosol] + Acetate [cytosol]

6. PPAt Propanoate transport, diffusion (PPAt)
   Propanoate [external] => Propanoate [cytosol] Closed in the default model.

7. 2HBt2 2-hydroxybutyrate cotransport with proton (2HBt2)
   H [external] + 2-Hydroxybutanoic acid [external] => H [cytosol] + 2-Hydroxybutanoic acid [cytosol] Closed in the default model.

8. CHOLtu Choline uniport (CHOLtu)
   Choline [cytosol] => Choline [external]

9. r1088 Citrate transport (r1088)
   H [cytosol] + Citrate [cytosol] => H [external] + Citrate [external]

10. ICITt MitoCore Isocitrate transport (ICITt_MitoCore)
   Isocitrate [cytosol] => Isocitrate [external]

11. UREAt Urea transport via facilitate diffusion (UREAt)
   Urea [cytosol] => Urea [external]

12. r1512 Bilirubin transport (r1512)
   Bilirubin [cytosol] => Bilirubin [external]

13. ARGSUCt MitoCore Argininosuccinate transport (ARGSUCt_MitoCore)
   N-(L-Arginino)succinate [external] => N-(L-Arginino)succinate [cytosol] Closed in the default model.

14. MAL Lte Malate transport (MAL_Lte)
   (S)-Malate [external] => (S)-Malate [cytosol] Closed in the default model.

15. OAAt MitoCore Oxaloacetate transport (OAAt_MitoCore)
   Oxaloacetate [external] => Oxaloacetate [cytosol] Closed in the default model.

16. AKGt MitoCore 2-Oxoglutarate transport (AKGt_MitoCore)
   2-Oxoglutarate [external] => 2-Oxoglutarate [cytosol] Closed in the default model.

17. MERCPLACt MitoCore 3-Mercaptolactate transport (MERCPLACt_MitoCore)
   3-Mercaptolactate [external] => 3-Mercaptolactate [cytosol] Closed in the default model.